One subsystem of 1950498.0 (lanl/friendlyNets), a genome-scale metabolic model of Bacteroidales bacterium UBA3681: 6 reactions and 7 genes.
The model file names no subsystems; reactions are grouped by the subsystem or pathway that their identifiers have in BiGG, VMH, KEGG or MetaCyc, so a group may be only a fragment of its pathway.

1. Undecaprenyl-diphospho-N-acetylmuramoyl-(N-acetylglucosamine)-L-alanyl-gamma-D-glutamyl-L-lysyl-D-alanyl-D-alanine:ammonia ligase (ADP-forming), EC 6.3.5.-
   Undecaprenyl-diphospho-N-acetylmuramoyl-(N-acetylglucosamine)-L-alanyl-gamma-D-glutamyl-L-lysyl-D-alanyl-D-alanine + ATP + NH3 -> Undecaprenyl-diphospho-N-acetylmuramoyl-(N-acetylglucosamine)-L-alanyl-D-isoglutaminyl-L-lysyl-D-alanyl-D-alanine + ADP + Phosphate + H+  (cytosol)
   Genes: MDA3823740.1

2. UDP-N-acetylmuramoyl-L-alanyl-D-glutamyl-L-lysine:alanyl-D-alanine, EC 6.3.2.10
   Ala-Ala + UDP-N-acetylmuramoyl-L-alanyl-gamma-D-glutamyl-L-lysine + ATP -> ADP + Phosphate + H+ + UDPMurAc(oyl-L-Ala-D-gamma-Glu-L-Lys-D-Ala-D-Ala)  (cytosol)
   Genes: MDA3823062.1 or MDA3821583.1 or MDA3823487.1

3. UDPMurAc(oyl-L-Ala-D-gamma-Glu-L-Lys-D-Ala-D-Ala):undecaprenyl-phosphate phospho-N-acetylmuramoyl-pentapeptide-transferase, EC 2.7.8.13
   Undecaprenylphosphate + UDPMurAc(oyl-L-Ala-D-gamma-Glu-L-Lys-D-Ala-D-Ala) <-> MurAc(oyl-L-Ala-D-gamma-Glu-L-Lys-D-Ala-D-Ala)-diphospho- undecaprenol + UMP  (cytosol)
   Genes: MDA3821582.1 or MDA3823564.1

4. UDP-N-acetylmuramoyl-L-alanyl-gamma-D-glutamyl-meso-2,6-diaminopimeloyl-D-alanyl-D-alanine:undecaprenyl-phosphate phospho-N-acetylmuramoyl-pentapeptide-transferase, EC 2.7.8.13
   UDP-N-acetylmuramoyl-L-alanyl-D-glutamyl-6-carboxy-L-lysyl-D-alanyl- D-alanine + Undecaprenylphosphate <-> Undecaprenyl-diphospho-N-acetylmuramoyl-L-alanyl-D-glutamyl-meso-2-6-diaminopimeloyl-D-alanyl-D-alanine + UMP  (cytosol)
   Genes: MDA3821582.1 or MDA3823564.1

5. UDP-N-acetyl-D-glucosamine:undecaprenyl-diphospho-N-acetylmuramoyl-L-alanyl-gamma-D-glutamyl-meso-2,6-diaminopimeloyl-D-alanyl-D-alanine 4-beta-N-acetylglucosaminlytransferase, EC 2.4.1.227
   UDP-N-acetylglucosamine + Undecaprenyl-diphospho-N-acetylmuramoyl-L-alanyl-D-glutamyl-meso-2-6-diaminopimeloyl-D-alanyl-D-alanine -> UDP + Undecaprenyl-diphospho-N-acetylmuramoyl--N-acetylglucosamine-L-ala-D-glu-meso-2-6-diaminopimeloyl-D-ala-D-ala  (cytosol)

6. Undecaprenyl-diphosphate phosphohydrolase, EC 3.6.1.27
   H2O + Bactoprenyl diphosphate -> Phosphate + 2 H+ + Undecaprenylphosphate  (cytosol)
   Genes: MDA3822940.1

Genes: MDA3821582.1, MDA3823564.1, MDA3823740.1, MDA3823062.1, MDA3821583.1, MDA3823487.1, MDA3822940.1

Subsystem: Peptidoglycan biosynthesis